beta-Alanine metabolism in Sinorhizobium fredii NGR234
Subsystem of KBase model GCF_000018545.1, a genome-scale metabolic model of Sinorhizobium fredii NGR234. It holds 6 reactions and 26 genes.
The model file names no subsystems; reactions are grouped by the subsystem or pathway that their identifiers have in BiGG, VMH, KEGG or MetaCyc, so a group may be only a fragment of its pathway.

reaction | equation | compartment | EC | gene rule | PMID
rxn00501_c0: 3-Oxopropanoate:NAD+ oxidoreductase (decarboxylating, CoA-acetylating) | NAD + CoA + 3-Oxopropanoate ⇌ NADH + CO2 + Acetyl-CoA | cytosol | 1.2.1.18, 1.2.1.27 | NGR_c03390 | -
rxn00656_c0: L-Alanine:3-oxopropanoate aminotransferase | L-Alanine + 3-Oxopropanoate ⇌ Pyruvate + beta-Alanine | cytosol | 2.6.1.18 | NGR_b20060 and NGR_b16510 and NGR_c23690 and NGR_b20050 and NGR_c32980 | -
rxn00653_c0: 3-aminopropanal:NAD+ oxidoreductase | NADH + 2 H+ + beta-Alanine ⇌ H2O + NAD + 3-Aminopropanal | cytosol | 1.2.1.-, 1.2.1.19, 1.2.1.3 | NGR_b06980 and NGR_b12880 and NGR_b20000 and NGR_c06130 and NGR_c21440 and NGR_c23150 and NGR_b07020 and NGR_c30160 and NGR_b06430 and NGR_b04600 and NGR_a01370 and NGR_b17020 and NGR_b06360 | -
rxn01791_c0: (R)-Pantoate:beta-alanine ligase (AMP-forming) | ATP + beta-Alanine + Pantoate → PPi + AMP + 2 H+ + PAN | cytosol | 6.3.2.1 | NGR_c20950 | -
rxn02181_c0: 3-Hydroxypropionyl-CoA hydro-lyase | 3-Hydroxypropanoyl-CoA ⇌ H2O + Acrylyl-CoA | cytosol | 4.2.1.116, 4.2.1.17 | NGR_c04910 and NGR_c06040 and NGR_c10250 and NGR_c26080 and NGR_c21580 | -
rxn00346_c0: L-aspartate 1-carboxy-lyase (beta-alanine-forming) | L-Aspartate + H+ → CO2 + beta-Alanine | cytosol | 4.1.1.11, 4.1.1.15 | NGR_b12520 | -

Genes: NGR_c03390, NGR_b20060, NGR_b16510, NGR_c23690, NGR_b20050, NGR_c32980, NGR_c04910, NGR_c06040, NGR_c10250, NGR_c26080, NGR_c21580, NGR_b12520, NGR_b06980, NGR_b12880, NGR_b20000, NGR_c06130, NGR_c21440, NGR_c23150, NGR_b07020, NGR_c30160, NGR_b06430, NGR_b04600, NGR_a01370, NGR_b17020, NGR_b06360, NGR_c20950